One subsystem of Model Exported from COBRA Toolbox (emilpaulitz/PCM), a genome-scale metabolic model of an organism or community that the file does not name: 10 reactions and 31 genes.

1. GLUTATHIONE-REDUCT-NADPH-RXN:Glutathione reductase (NADPH), EC 1.8.1.7
   H+ + NADPH + OXIDIZED-GLUTATHIONE → NADP + 2 GSH  (light_Plastid)
   Genes: COBRAProtein579 or COBRAProtein580

2. 1.8.5.1-RXN:Glutathione dehydrogenase (ascorbate)
   2 GSH + L-DEHYDRO-ASCORBATE → L-Ascorbate + OXIDIZED-GLUTATHIONE  (light_Plastid)
   Genes: COBRAProtein728 or COBRAProtein723 or COBRAProtein730 or COBRAProtein726 or COBRAProtein729 or COBRAProtein727 or COBRAProtein724 or COBRAProtein725

3. RXN-3521:NIL, EC 1.11.1.11
   2 L-Ascorbate + HYDROGEN-PEROXIDE → 2 H2O + 2 CPD-318  (light_Plastid)
   Genes: COBRAProtein680 or COBRAProtein678 or COBRAProtein677 or COBRAProtein681 or COBRAProtein673 or COBRAProtein676 or COBRAProtein674 or COBRAProtein679 or COBRAProtein675 or COBRAProtein682

4. RXN-3523:NIL
   2 CPD-318 → L-Ascorbate + L-DEHYDRO-ASCORBATE  (light_Plastid)

5. RXN-3522:NIL, EC 1.6.5.4
   H+ + NADPH + 2 CPD-318 → NADP + 2 L-Ascorbate  (light_Plastid)
   Genes: COBRAProtein410 or COBRAProtein406 or COBRAProtein403 or COBRAProtein1022 or COBRAProtein404 or COBRAProtein409 or COBRAProtein1021 or COBRAProtein411 or COBRAProtein1020 or COBRAProtein407 or COBRAProtein405

6. GLUTATHIONE-REDUCT-NADPH-RXN:Glutathione reductase (NADPH), EC 1.8.1.7
   H+ + NADPH + OXIDIZED-GLUTATHIONE → NADP + 2 GSH  (dark_Plastid)
   Genes: COBRAProtein579 or COBRAProtein580

7. 1.8.5.1-RXN:Glutathione dehydrogenase (ascorbate)
   2 GSH + L-DEHYDRO-ASCORBATE → L-Ascorbate + OXIDIZED-GLUTATHIONE  (dark_Plastid)
   Genes: COBRAProtein728 or COBRAProtein723 or COBRAProtein730 or COBRAProtein726 or COBRAProtein729 or COBRAProtein727 or COBRAProtein724 or COBRAProtein725

8. RXN-3521:NIL, EC 1.11.1.11
   2 L-Ascorbate + HYDROGEN-PEROXIDE → 2 H2O + 2 CPD-318  (dark_Plastid)
   Genes: COBRAProtein680 or COBRAProtein678 or COBRAProtein677 or COBRAProtein681 or COBRAProtein673 or COBRAProtein676 or COBRAProtein674 or COBRAProtein679 or COBRAProtein675 or COBRAProtein682

9. RXN-3523:NIL
   2 CPD-318 → L-Ascorbate + L-DEHYDRO-ASCORBATE  (dark_Plastid)

10. RXN-3522:NIL, EC 1.6.5.4
   H+ + NADPH + 2 CPD-318 → NADP + 2 L-Ascorbate  (dark_Plastid)
   Genes: COBRAProtein410 or COBRAProtein406 or COBRAProtein403 or COBRAProtein1022 or COBRAProtein404 or COBRAProtein409 or COBRAProtein1021 or COBRAProtein411 or COBRAProtein1020 or COBRAProtein407 or COBRAProtein405

Genes: COBRAProtein579, COBRAProtein580, COBRAProtein680, COBRAProtein678, COBRAProtein677, COBRAProtein681, COBRAProtein673, COBRAProtein676, COBRAProtein674, COBRAProtein679, COBRAProtein675, COBRAProtein682, COBRAProtein728, COBRAProtein723, COBRAProtein730, COBRAProtein726, COBRAProtein729, COBRAProtein727, COBRAProtein724, COBRAProtein725, COBRAProtein410, COBRAProtein406, COBRAProtein403, COBRAProtein1022, COBRAProtein404, COBRAProtein409, COBRAProtein1021, COBRAProtein411, COBRAProtein1020, COBRAProtein407, COBRAProtein405

Subsystem: ascorbate glutathione cycle